Toluene degradation in Yersinia enterocolitica serotype O:8 / biotype 1B (strain 8081)
Subsystem of Path2Models BMID000000141008, a genome-scale metabolic model of Yersinia enterocolitica serotype O:8 / biotype 1B (strain 8081). It holds 4 reactions and 3 genes.
The model assigns no subsystems; reactions are grouped by the KEGG pathway of their KEGG reaction, so a group may be only a fragment of its pathway. Arrows are two-way because the pipeline did not curate directions.

1. dienelactone hydrolase, EC 3.1.1.45
   H2O + 3-Chloro-2-methyldienelactone ⇌ H(+) + 3-chloro-2-methyl-maleylacetate  (intracellular)
   Genes: YE0250

2. dienelactone hydrolase, EC 3.1.1.-, 3.1.1.45
   H2O + 2-chloro-5-methyl-dienelactone ⇌ H(+) + 2-chloro-5-methyl-maleylacetate  (intracellular)
   Genes: YE0250

3. Toluene,NADPH:oxogen oxidoreductase (3-hydroxylating), EC 1.14.13.-
   H2O + 3-phenylphenol + NADP(+) ⇌ H(+) + dioxygen + NADPH + toluene  (intracellular)
   Genes: YE2935

4. toluene,NADH:oxygen oxidoreductase (1,2-hydroxylating), EC 1.14.12.11
   H(+) + NADH(2-) + dioxygen + toluene ⇌ toluene-cis-1,2-dihydrodiol + NAD(+)  (intracellular)
   Genes: YE3418

Genes: YE3418, YE0250, YE2935